One subsystem of 2702.481 (emmamglass/bacterialvaginosis_interactions), a genome-scale metabolic model of Gardnerella vaginalis: 17 reactions and 24 genes.
The model file names no subsystems; reactions are grouped by the subsystem or pathway that their identifiers have in BiGG, VMH, KEGG or MetaCyc, so a group may be only a fragment of its pathway.
Gene identifiers with a prefix, such as gva:HMPREF0424_0663, appear to be sequence matches in KEGG and can belong to other species.

- NAD + L-Lactate <-> NADH + Pyruvate + H+ in the cytosol. (S)-Lactate:NAD+ oxidoreductase (EC 1.1.1.27), encoded by gva:HMPREF0424_0663 or gvg:HMPREF0421_20527.
- ADP + Phosphoenolpyruvate + H+ <-> ATP + Pyruvate in the cytosol. ATP:pyruvate 2-O-phosphotransferase (EC 2.7.1.40), encoded by gvg:HMPREF0421_20976.
- Pyruvate + TPP + H+ -> CO2 + 2-Hydroxyethyl-ThPP in the cytosol. pyruvate dehydrogenase E1 component alpha subunit (EC 1.2.4.1, 2.2.1.6, 4.1.1.1), encoded by gvg:HMPREF0421_20896.
- H2O + Glucose-1-phosphate -> ALPHA-D-GLUCOSE + Phosphate in the cytosol. Alpha-D-Glucose-1-Phosphate Phosphohydrolase (EC 3.1.3.10), encoded by gvh:HMPREF9231_1023.
- ATP + ALPHA-D-GLUCOSE <-> 6-O-phosphonato-alpha-D-glucopyranose + ADP + H+ in the cytosol. ATP:alpha-D-glucose 6-phosphotransferase (EC 2.7.1.1, 2.7.1.2), encoded by gvg:HMPREF0421_20174 or gvg:HMPREF0421_20897 or pmo:Pmob_0855.
- 6-O-phosphonato-alpha-D-glucopyranose <-> 6-O-phosphonato-beta-D-fructofuranose in the cytosol. RXN-6182 (EC 5.3.1.9), encoded by gva:HMPREF0424_0343.
- 3-Phosphoglycerate <-> 2-Phospho-D-glycerate in the cytosol. 2-Phospho-D-glycerate 2,3-phosphomutase (EC 5.4.2.1, 5.4.2.11, 5.4.2.12), encoded by bths:CNY62_11350 or bcho:BcFMB_06125 or gvg:HMPREF0421_20538 or agf:ET445_09960 or mib:UY43_C0001G0586.
- 2-Phospho-D-glycerate <-> H2O + Phosphoenolpyruvate in the cytosol. 14-3-2-protein (EC 4.2.1.11), encoded by gva:HMPREF0424_0662.
- Glucose-1-phosphate <-> D-glucose-6-phosphate in the cytosol. Phosphoglucomutase (EC 5.4.2.2, 5.4.2.5), encoded by stur:STURON_00823 or gvg:HMPREF0421_20388.
- D-glucose-6-phosphate <-> beta-D-Glucose 6-phosphate in the cytosol. Glucose-6-Phosphate Isomerase (EC 5.1.3.15, 5.3.1.9), encoded by gva:HMPREF0424_0343.
- ATP + beta-D-Glucose <-> beta-D-Glucose 6-phosphate + ADP + H+ in the cytosol. Glucokinase (EC 2.7.1.1, 2.7.1.2), encoded by gvg:HMPREF0421_20174 or gvg:HMPREF0421_20897 or pmo:Pmob_0855.
- beta-D-Glucose 6-phosphate <-> D-fructose-6-phosphate in the cytosol. Glucose-6-Phosphate Isomerase (EC 5.3.1.9), encoded by gva:HMPREF0424_0343.
- 1,6-di-O-phosphonato-beta-D-fructofuranose <-> Glycerone-phosphate + Glyceraldehyde3-phosphate in the cytosol. 1,6-Diphosphofructose aldolase (EC 4.1.2.13), encoded by gvg:HMPREF0421_20056.
- Glyceraldehyde3-phosphate <-> Glycerone-phosphate in the cytosol. Triosephosphate Isomerase (EC 5.3.1.1), encoded by gvg:HMPREF0421_20768.
- Glyceraldehyde3-phosphate + NAD + Phosphate <-> 1,3-Bisphospho-D-glycerate + NADH + H+ in the cytosol. 3-phosphoglyceraldehyde dehydrogenase (EC 1.2.1.12, 1.2.1.59), encoded by gvg:HMPREF0421_21168.
- ATP + 3-Phosphoglycerate <-> ADP + 1,3-Bisphospho-D-glycerate in the cytosol. 3-PGK (EC 2.7.2.3), encoded by gvg:HMPREF0421_20767 or dsd:GD606_04755.
- Ethanol + NAD <-> NADH + H+ + Acetaldehyde in the cytosol. ALCOHOL-DEHYDROG-RXN (EC 1.1.1.1, 1.1.1.71), encoded by gvh:HMPREF9231_0240 or gvg:HMPREF0421_20841.

Subsystem: Glycolysis / Gluconeogenesis